Histidine metabolism in an organism or community that the file does not name
Subsystem of iCZ843_M_2 (abzuniga22/gem3), a genome-scale metabolic model of an organism or community that the file does not name. It holds 14 reactions and 9 genes.
The model file names no subsystems; reactions are grouped by the subsystem or pathway that their identifiers have in BiGG, VMH, KEGG or MetaCyc, so a group may be only a fragment of its pathway.

reaction | equation | compartment | EC | gene rule | PMID
5-Amino-2-oxopentanoate:2-oxoglutarate aminotransferase, chloroplast | 2-Oxoglutarate + L-Histidinol phosphate <-> L-Glutamate + 3-(Imidazol-4-yl)-2-oxopropyl phosphate | chloroplast | 2.6.1.9 | maker_Scaffold_855-augustus-gene-0.28 | -
histidinol-phosphatase, cytosol | H+ + H2O + L-Histidinol phosphate -> L-Histidinol + Phosphate | cytoplasm | 3.1.3.15 | genemark_Scaffold_688-abinit-gene-0.21 | -
histidinol dehydrogenase, cytosol | H2O + L-Histidinol + 2 NAD+ -> 4 H+ + L-Histidine + 2 NADH | cytoplasm | 1.1.1.23 | maker_Scaffold_536-augustus-gene-0.37 | -
histidine decarboxylase | 2 H+ + L-Histidine -> CO2 + Histamine | cytoplasm | 4.1.1.22, 4.1.1.28 | maker_Scaffold_859-augustus-gene-0.55 | -
amine oxidase | H2O + Histamine + O2 -> H+ + Hydrogen peroxide + Imidazole-4-acetaldehyde + Ammonium | cytoplasm | 1.4.3.22, 1.4.3.6 | maker_Scaffold_243-augustus-gene-0.221 | -
histidase | L-Histidine -> Ammonium + Urocanate | cytoplasm | - | - | -
urocanase | H2O + Urocanate -> 4-Imidazolone-5-propanoate + H+ | cytoplasm | 4.2.1.49 | - | -
histidinol-phosphatase, chloroplast | H2O + L-Histidinol phosphate -> L-Histidinol + Phosphate | chloroplast | 3.1.3.15 | genemark_Scaffold_688-abinit-gene-0.21 | -
histidinol dehydrogenase, chloroplast | H2O + L-Histidinol + 2 NAD+ -> 3 H+ + L-Histidine + 2 NADH | chloroplast | 1.1.1.23 | maker_Scaffold_536-augustus-gene-0.37 | -
phosphoribosyl-ATP diphosphatase, chloroplast | H2O + 1-(5-Phosphoribosyl)-ATP -> 4 H+ + Diphosphate + 1-(5-Phosphoribosyl)-AMP | chloroplast | 3.6.1.31 | maker_Scaffold_81-snap-gene-0.157 | -
phosphoribosyl-AMP cyclohydrolase, chloroplast | H2O + 1-(5-Phosphoribosyl)-AMP -> 1-(5-Phosphoribosyl)-5-[(5-phosphoribosylamino)methylideneamino]imidazole-4-carboxamide | chloroplast | 3.5.4.19 | maker_Scaffold_81-snap-gene-0.157 | -
1-(5-phosphoribosyl)-5-[(5-phosphoribosylamino)methylideneamino]imidazole-4-carboxamide isomerase, chloroplast | 1-(5-Phosphoribosyl)-5-[(5-phosphoribosylamino)methylideneamino]imidazole-4-carboxamide -> 5-[(5-phospho-1-deoxyribulos-1-ylamino)methylideneamino]-1-(5-phosphoribosyl)imidazole-4-carboxamide | chloroplast | 5.3.1.16 | (maker_Scaffold_215-augustus-gene-0.76) or (maker_Scaffold_784-snap-gene-0.37) | -
imizadole glycerol phosphate synthase, chloroplast | L-Glutamine + 5-[(5-phospho-1-deoxyribulos-1-ylamino)methylideneamino]-1-(5-phosphoribosyl)imidazole-4-carboxamide -> 5-Amino-1-(5-Phospho-D-ribosyl)imidazole-4-carboxamide + D-erythro-1-(Imidazol-4-yl)glycerol 3-phosphate + L-Glutamate + H+ | chloroplast | 2.4.2.-, 4.1.3.-, 4.3.2. | maker_Scaffold_215-augustus-gene-0.76 | -
imidazoleglycerol-phosphate dehydratase, chloroplast | D-erythro-1-(Imidazol-4-yl)glycerol 3-phosphate -> H2O + 3-(Imidazol-4-yl)-2-oxopropyl phosphate | chloroplast | 4.2.1.19 | maker_Scaffold_693-augustus-gene-0.104 | -